I46 (AGStecher/OMM12-Resource): hypoglycin biosynthesis
Organism: [Clostridium] innocuum
14 reactions and 3 genes.

- L-Serine -> Pyruvate + NH3 in the cytosol. L-serine ammonia-lyase (EC 4.3.1.17, 4.2.1.13), encoded by QQR26764_1 or QQR27171_1. KEGG R00220, R00223; MetaNetX MNXR104339.
- H2O + GSH -> L-Glutamate + Cys-Gly in the cytosol. glutathione gamma-glutamylaminopeptidase (EC 3.4.19.13), encoded by QQR24614_1. KEGG R00494; MetaNetX MNXR100136.
- H2O + Leukotriene C4 <-> L-Glutamate + LTD4 in the cytosol. leukotriene-C4 hydrolase (EC 2.3.2.2), encoded by QQR24614_1. KEGG R09875; MetaNetX MNXR113275.
- L-Glutamate + L-3-Cyanoalanine <-> H2O + gamma-Glutamyl-beta-cyanoalanine in the cytosol. (5-Glutamyl)-peptide:amino-acid 5-glutamyltransferase (EC 2.3.2.2), encoded by QQR24614_1. KEGG R03970; MetaNetX MNXR105361.
- H+ + L-Glutamate + L-3-Cyanoalanine -> H2O + CO2 + gamma-Glutamyl-3-aminopropiononitrile in the cytosol. gamma-glutamyltranspeptidase family protein (EC 2.3.2.2), encoded by QQR24614_1.
- L-Glutamate + 3-Aminopropiononitrile <-> H2O + gamma-Glutamyl-3-aminopropiononitrile in the cytosol. gamma-Glutamyl-beta-aminopropiononitrile amidohydrolase (EC 2.3.2.2), encoded by QQR24614_1. KEGG R03971; MetaNetX MNXR108560.
- Leukotriene C4 + Amino acid <-> LTD4 + 5-L-Glutamyl amino acid in the cytosol. (5-Glutamyl)-peptide:amino-acid 5-glutamyltransferase (EC 2.3.2.2), encoded by QQR24614_1. KEGG R03867; MetaNetX MNXR108487.
- H+ + (5-L-Glutamyl)-peptide + Amino acid <-> Peptide + 5-L-Glutamyl amino acid in the cytosol. (5-L-glutamyl)-peptide:amino-acid 5-glutamyltransferase (EC 2.3.2.2), encoded by QQR24614_1. KEGG R04159; MetaNetX MNXR108697.
- H+ + Taurine + (5-L-Glutamyl)-peptide <-> 5-Glutamyl-taurine + Peptide in the cytosol. (5-L-glutamyl)-peptide:taurine 5-glutamyltransferase (EC 2.3.2.2), encoded by QQR24614_1. KEGG R01687; MetaNetX MNXR107121.
- H+ + (5-L-Glutamyl)-peptide + Se-Methylselenocysteine <-> Peptide + 5-L-Glutamyl-Se-methylselenocysteine in the cytosol. (5-L-glutamyl)-peptide:Se-Methylselenocysteine 5-glutamyltransferase (EC 2.3.2.2), encoded by QQR24614_1. KEGG R04935; MetaNetX MNXR109232.
- GSH + L-Amino acid <-> Cys-Gly + (5-L-Glutamyl)-L-amino acid in the cytosol. glutathione:L-amino-acid 5-glutamyltransferase (EC 2.3.2.2), encoded by QQR24614_1. KEGG R01262; MetaNetX MNXR106892.
- L-Threonine -> NH3 + 2-Oxobutyrate in the cytosol. L-threonine ammonia-lyase (2-oxobutanoate-forming) (EC 4.3.1.19, 4.2.1.16), encoded by QQR26764_1. KEGG R00996; MetaNetX MNXR104714.
- H2O + R-S-Glutathione -> L-Glutamate + R-S-Alanylglycine in the cytosol. gamma-glutamyltranspeptidase family protein (EC 2.3.2.2), encoded by QQR24614_1.
- H2O + H+ + R-S-Glutathione -> L-Glutamate + R-S-Cysteinylglycine in the cytosol. (5-Glutamyl)-peptide:amino-acid 5-glutamyltransferase (EC 2.3.2.2), encoded by QQR24614_1. KEGG R03916; MetaNetX MNXR108524.

Genes: QQR26764_1, QQR27171_1, QQR24614_1